lane122s000720_shovill (franciscozorrilla/soil_auxo): Glyoxylate Metabolism
Organism: an organism or community that the file does not name
4 reactions and 2 genes.
The model file names no subsystems; reactions are grouped by the subsystem or pathway that their identifiers have in BiGG, VMH, KEGG or MetaCyc, so a group may be only a fragment of its pathway.

- Dehydroglycine + H2O + H+ -> Glyoxylate + Ammonium in the cytosol. Dehydroglycine Hydratase, spontaneous (no gene).
- Glyoxylate + H+ + NADH -> Glycolate + NAD+ in the cytosol. Glycolate dehydrogenase (NAD) (EC 1.1.1.26, 1.1.1.29, 1.1.1.79), encoded by contig00002_378.
- Glyoxylate + H+ + NADPH -> Glycolate + NADP+ in the cytosol. Glycolate dehydrogenase (NADP) (EC 1.1.1.79), encoded by contig00002_378.
- ATP + (R)-Glycerate -> 3-Phospho-D-glycerate + ADP + H+ in the cytosol. Glycerate kinase (EC 2.7.1.31), encoded by contig00006_17.

Genes: contig00006_17, contig00002_378